Integrated stress response (ISR) signaling pathway - Mannheimia haemolytica M42548
KEGG pathway mhx04156
Organism: Mannheimia haemolytica M42548 (Prokaryotes > Bacteria > other Gammaproteobacteria > Mannheimia)
Derived from the reference map by orthology, which does not show that the pathway is active here.
Class: Cellular Processes > Cell growth and death

[Genes]
* htpG (MHH_c05260): molecular chaperone protein HtpG [K04079]
* trnM1 (MHH_c19550): tRNA-Met [K14230]
* trnM2 (MHH_c21180): tRNA-Met [K14230]
* trnM3 (MHH_c23310): tRNA-Met [K14230]
* trnM4 (MHH_c28690): tRNA-Met [K14230]
* dnaK (MHH_c02450): chaperone protein DnaK [K04043]
* groL (MHH_c25120): 60 kDa chaperonin GroL [K04077; EC 5.6.1.7]
